One subsystem of Lactobacillus parabuchneri strain FAM21731 (Tjmoutinho/Lactobacillus), a genome-scale metabolic model of Lentilactobacillus parabuchneri: 16 reactions and 14 genes.
The model file names no subsystems; reactions are grouped by the subsystem or pathway that their identifiers have in BiGG, VMH, KEGG or MetaCyc, so a group may be only a fragment of its pathway.

reaction | equation | compartment | EC | gene rule | PMID
D-Galactonate hydro-lyase | D-Galactonate => H2O + 2-Dehydro-3-deoxy-D-galactonate | cytosol | 4.2.1.6 | 152331_._16_._peg_._876 or 152331_._16_._peg_._876 | -
ATP:2-dehydro-3-deoxy-galactonokinase | ATP + 2-Dehydro-3-deoxy-D-galactonate <=> ADP + H+ + 2-Dehydro-3-deoxy-D-galactonate 6-phosphate | cytosol | 2.7.1.178, 2.7.1.58 | 152331_._16_._peg_._875 | -
UDPglucose 4-epimerase | UDP-glucose <=> UDP-galactose | cytosol | 5.1.3.2 | 152331_._16_._peg_._1922 | -
UTP:alpha-D-galactose-1-phosphate uridylyltransferase | UTP + D-Galactose 1-phosphate <=> PPi + UDP-galactose | cytosol | 2.7.7.10 | 152331_._16_._peg_._1923 or 152331_._16_._peg_._66 | -
D-Galactose 6-phosphate ketol-isomerase | 6-Phospho-D-galactose <=> D-Tagatose 6-phosphate | cytosol | 5.3.1.26 | 152331_._16_._peg_._1256 | -
UTP:D-Tagatose 6-phosphate 1-phosphotransferase | UTP + D-Tagatose 6-phosphate <=> UDP + H+ + D-Tagatose 1,6-biphosphate | cytosol | 2.7.1.11 | 152331_._16_._peg_._1631 or 152331_._16_._peg_._2045 | -
CTP:D-Tagatose 6-phosphate 1-phosphotransferase | CTP + D-Tagatose 6-phosphate <=> H+ + CDP + D-Tagatose 1,6-biphosphate | cytosol | 2.7.1.11 | 152331_._16_._peg_._1631 or 152331_._16_._peg_._2045 | -
ATP:D-tagatose-6-phosphate 1-phosphotransferase | ATP + D-Tagatose 6-phosphate <=> ADP + H+ + D-Tagatose 1,6-biphosphate | cytosol | 2.7.1.11, 2.7.1.144, 2.7.1.56 | (152331_._16_._peg_._1631 or 152331_._16_._peg_._2045) or (152331_._16_._peg_._1921 or 152331_._16_._peg_._2646) | -
ITP:D-Tagatose 6-phosphate 1-phosphotransferase | ITP + D-Tagatose 6-phosphate <=> H+ + IDP + D-Tagatose 1,6-biphosphate | cytosol | 2.7.1.11 | 152331_._16_._peg_._1631 or 152331_._16_._peg_._2045 | -
D-tagatose 1,6-bisphosphate D-glyceraldehyde-3-phosphate-lyase (glycerone-phosphate-forming) | D-Tagatose 1,6-biphosphate <=> Glycerone-phosphate + Glyceraldehyde3-phosphate | cytosol | 4.1.2.40 | 152331_._16_._peg_._1630 | -
a-galactosidase (stachyose) | H2O + Stachyose => Galactose + Melitose | cytosol | 3.2.1.22 | 152331_._16_._peg_._2566 or 152331_._16_._peg_._696 | -
melibiose galactohydrolase | H2O + Melibiose <=> D-Glucose + Galactose | cytosol | 3.2.1.22 | 152331_._16_._peg_._2566 or 152331_._16_._peg_._696 | -
ATP:D-galactose 1-phosphotransferase | ATP + Galactose <=> ADP + H+ + D-Galactose 1-phosphate | cytosol | 2.7.1.6 | 152331_._16_._peg_._1921 or 152331_._16_._peg_._2646 | -
Raffinose galactohydrolase | H2O + Melitose => Sucrose + Galactose | cytosol | 3.2.1.22 | 152331_._16_._peg_._2566 or 152331_._16_._peg_._696 | -
sucrose glucohydrolase | H2O + Sucrose => D-Glucose + D-Fructose | cytosol | 3.2.1.10, 3.2.1.20, 3.2.1.48 | 152331_._16_._peg_._1541 | -
rxn03838 | H2O + Manninotriose => Galactose + Melibiose | cytosol | 3.2.1.22 | 152331_._16_._peg_._2566 or 152331_._16_._peg_._696 | -

Subsystem: Galactose metabolism